Folate biosynthesis - Salmonella enterica subsp. enterica serovar Typhimurium DT2
KEGG pathway senr00790
Organism: Salmonella enterica subsp. enterica serovar Typhimurium DT2 (Prokaryotes > Bacteria > Enterobacteria > Salmonella)
The steps and any description are KEGG's general ones. This genome's genes are matched to them by orthology.
Class: Metabolism > Metabolism of cofactors and vitamins

## Tetrahydrofolate biosynthesis, GTP => THF (module M00126, complete in this genome)
(1) GTP => Formamidopyrimidine nucleoside triphosphate. GTP + H2O <=> Formamidopyrimidine nucleoside triphosphate (R00428, EC 3.5.4.16). Catalysed by GTP cyclohydrolase IA: folE (STMDT2_21701).
(2) Formamidopyrimidine nucleoside triphosphate => 2,5-Diaminopyrimidine nucleoside triphosphate. Formamidopyrimidine nucleoside triphosphate + H2O <=> 2,5-Diaminopyrimidine nucleoside triphosphate + Formate (R05046, EC 3.5.4.16). Catalysed by GTP cyclohydrolase IA: folE.
(3) 2,5-Diaminopyrimidine nucleoside triphosphate <=> 2,5-Diamino-6-(5'-triphosphoryl-3',4'-trihydroxy-2'-oxopentyl)-amino-4-oxopyrimidine (R05048, EC 3.5.4.16). Catalysed by GTP cyclohydrolase IA: folE.
(4) 2,5-Diamino-6-(5'-triphosphoryl-3',4'-trihydroxy-2'-oxopentyl)-amino-4-oxopyrimidine => 7,8-Dihydroneopterin 3'-triphosphate. 7,8-Dihydroneopterin 3'-triphosphate + H2O <=> 2,5-Diamino-6-(5'-triphosphoryl-3',4'-trihydroxy-2'-oxopentyl)-amino-4-oxopyrimidine (R04639, EC 3.5.4.16). Catalysed by GTP cyclohydrolase IA: folE.
(5) 7,8-Dihydroneopterin 3'-triphosphate => Dihydroneopterin phosphate. 7,8-Dihydroneopterin 3'-triphosphate + H2O <=> Dihydroneopterin phosphate + Diphosphate (R04638, EC 3.6.1.67). Catalysed by dihydroneopterin triphosphate diphosphatase: ntpA (STMDT2_18291).
(6) Dihydroneopterin phosphate => 7,8-Dihydroneopterin. Reaction R04621. No gene is listed for this step.
(7) 7,8-Dihydroneopterin => 6-(Hydroxymethyl)-7,8-dihydropterin. 7,8-Dihydroneopterin <=> Glycolaldehyde + 6-(Hydroxymethyl)-7,8-dihydropterin (R03504, EC 4.1.2.25). Catalysed by 7,8-dihydroneopterin aldolase/epimerase/oxygenase: folB (STMDT2_30991).
(8) 6-(Hydroxymethyl)-7,8-dihydropterin => 6-Hydroxymethyl-7,8-dihydropterin diphosphate. ATP + 6-(Hydroxymethyl)-7,8-dihydropterin <=> AMP + 6-Hydroxymethyl-7,8-dihydropterin diphosphate (R03503, EC 2.7.6.3). Catalysed by 2-amino-4-hydroxy-6-hydroxymethyldihydropteridine diphosphokinase: folK (STMDT2_01851).
(9) From the product of step 7: 6-(Hydroxymethyl)-7,8-dihydropterin => Dihydropteroate. 6-(Hydroxymethyl)-7,8-dihydropterin + 4-Aminobenzoate <=> Dihydropteroate + H2O (R03066, EC 2.5.1.15). Catalysed by dihydropteroate synthase: folP (STMDT2_31861).
(10) From the product of step 8: 6-Hydroxymethyl-7,8-dihydropterin diphosphate => Dihydropteroate. 6-Hydroxymethyl-7,8-dihydropterin diphosphate + 4-Aminobenzoate <=> Diphosphate + Dihydropteroate (R03067, EC 2.5.1.15). Catalysed by dihydropteroate synthase: folP.
(11) Dihydropteroate => Dihydrofolate. ATP + Dihydropteroate + L-Glutamate <=> ADP + Orthophosphate + Dihydrofolate (R02237, EC 6.3.2.12, 6.3.2.17). Catalysed by dihydrofolate synthase / folylpolyglutamate synthase: folC (STMDT2_23341).
(12) Dihydrofolate <=> Tetrahydrofolate. Tetrahydrofolate + NAD+ <=> Dihydrofolate + NADH + H+ (R00936, EC 1.5.1.3). Catalysed by dihydrofolate reductase: folA (STMDT2_00891). Alternatively: Tetrahydrofolate + NADP+ <=> Dihydrofolate + NADPH + H+ (R00939, EC 1.5.1.3). Catalysed by dihydrofolate reductase: folA.

## PreQ1 biosynthesis, GTP => 7-Aminomethyl-7-deazaguanine (module M00988, complete in this genome)
(1) GTP => Formamidopyrimidine nucleoside triphosphate. Reaction R00428 (folE), as in step 1 of module M00126.
(2) Formamidopyrimidine nucleoside triphosphate => 2,5-Diaminopyrimidine nucleoside triphosphate. Reaction R05046 (folE), as in step 2 of module M00126.
(3) 2,5-Diaminopyrimidine nucleoside triphosphate => 2,5-Diamino-6-(5'-triphosphoryl-3',4'-trihydroxy-2'-oxopentyl)-amino-4-oxopyrimidine. Reaction R05048 (folE), as in step 3 of module M00126.
(4) 2,5-Diamino-6-(5'-triphosphoryl-3',4'-trihydroxy-2'-oxopentyl)-amino-4-oxopyrimidine => 7,8-Dihydroneopterin 3'-triphosphate. Reaction R04639 (folE), as in step 4 of module M00126.
(5) 7,8-Dihydroneopterin 3'-triphosphate => 6-Carboxy-5,6,7,8-tetrahydropterin. 7,8-Dihydroneopterin 3'-triphosphate + H2O <=> 6-Carboxy-5,6,7,8-tetrahydropterin + Acetaldehyde + Triphosphate (R09959, EC 4.1.2.50). Catalysed by 6-pyruvoyltetrahydropterin/6-carboxytetrahydropterin synthase: STMDT2_28491.
(6) 6-Carboxy-5,6,7,8-tetrahydropterin => 7-Carboxy-7-carbaguanine. 6-Carboxy-5,6,7,8-tetrahydropterin <=> 7-Carboxy-7-carbaguanine + Ammonia (R10002, EC 4.3.99.3). Catalysed by 7-carboxy-7-deazaguanine synthase: STMDT2_28511.
(7) 7-Carboxy-7-carbaguanine => 7-Cyano-7-carbaguanine. 2 ATP + Ammonia + 7-Carboxy-7-carbaguanine <=> 2 AMP + 2 Diphosphate + 7-Cyano-7-carbaguanine (R09978, EC 6.3.4.20). Catalysed by 7-cyano-7-deazaguanine synthase: ybaX (STMDT2_04521).
(8) 7-Cyano-7-carbaguanine => 7-Aminomethyl-7-carbaguanine. 7-Aminomethyl-7-carbaguanine + 2 NADP+ <=> 7-Cyano-7-carbaguanine + 2 NADPH + 2 H+ (R07605, EC 1.7.1.13). Catalysed by 7-cyano-7-deazaguanine reductase: STMDT2_28691.

## Molybdenum cofactor biosynthesis, GTP => molybdenum cofactor (module M00880, complete in this genome)
(1) GTP => (8S)-3',8-Cyclo-7,8-dihydroguanosine 5'-triphosphate. GTP + S-Adenosyl-L-methionine + Reduced acceptor <=> (8S)-3',8-Cyclo-7,8-dihydroguanosine 5'-triphosphate + 5'-Deoxyadenosine + L-Methionine + Acceptor (R09394, EC 4.1.99.22). Catalysed by GTP 3',8-cyclase: moaA (STMDT2_07791).
(2) (8S)-3',8-Cyclo-7,8-dihydroguanosine 5'-triphosphate => Precursor Z. (8S)-3',8-Cyclo-7,8-dihydroguanosine 5'-triphosphate + H2O <=> Precursor Z + Diphosphate (R11372, EC 4.6.1.17). Catalysed by cyclic pyranopterin monophosphate synthase: moaC (STMDT2_07811).
(3) Precursor Z => Molybdopterin. Precursor Z + 2 Thiocarboxy-[sulfur-carrier protein] <=> Molybdopterin + 2 Sulfur-carrier protein (R09395, EC 2.8.1.12). Catalysed by molybdopterin synthase catalytic subunit: moaE (STMDT2_07831).
(4) Molybdopterin => Adenylated molybdopterin. ATP + Molybdopterin <=> Diphosphate + Adenylated molybdopterin (R09726, EC 2.7.7.75). Catalysed by molybdopterin adenylyltransferase: moaB (STMDT2_07801); molybdopterin adenylyltransferase: mog (STMDT2_00081).
(5) Adenylated molybdopterin => Molybdoenzyme molybdenum cofactor. Adenylated molybdopterin + Molybdate <=> Molybdoenzyme molybdenum cofactor + AMP + H2O (R09735, EC 2.10.1.1). Catalysed by molybdopterin molybdotransferase: moeA (STMDT2_08221).

## Further reactions
* GTP => 2,5-Diamino-6-(5-phospho-D-ribosylamino)pyrimidin-4(3H)-one. GTP + 4 H2O <=> Formate + 2,5-Diamino-6-(5-phospho-D-ribosylamino)pyrimidin-4(3H)-one + 2 Orthophosphate (R00425, EC 3.5.4.25). Catalysed by GTP cyclohydrolase II: ribA (STMDT2_16361).
* 7,8-Dihydroneopterin 3'-triphosphate => 6-Pyruvoyltetrahydropterin. 7,8-Dihydroneopterin 3'-triphosphate <=> 6-Pyruvoyltetrahydropterin + Triphosphate (R04286, EC 4.2.3.12). Catalysed by 6-pyruvoyltetrahydropterin/6-carboxytetrahydropterin synthase: STMDT2_28491.
* 7,8-Dihydroneopterin => 7,8-Dihydroxanthopterin. 7,8-Dihydroneopterin + Oxygen <=> 7,8-Dihydroxanthopterin + Formate + Glycolaldehyde (R11037, EC 1.13.11.81). Catalysed by 7,8-dihydroneopterin aldolase/epimerase/oxygenase: folB.
* 7,8-Dihydroneopterin <=> 7,8-Dihydromonapterin (R11073, EC 5.1.99.8). Catalysed by 7,8-dihydroneopterin aldolase/epimerase/oxygenase: folB.
* 4-(beta-D-Ribofuranosyl)aniline 5'-phosphate + 6-Hydroxymethyl-7,8-dihydropterin diphosphate => N-[(7,8-Dihydropterin-6-yl)methyl]-4-(beta-D-ribofuranosyl)aniline 5'-phosphate. 6-Hydroxymethyl-7,8-dihydropterin diphosphate + 4-(beta-D-Ribofuranosyl)aniline 5'-phosphate <=> N-[(7,8-Dihydropterin-6-yl)methyl]-4-(beta-D-ribofuranosyl)aniline 5'-phosphate + Diphosphate (R10339, EC 2.5.1.105). Catalysed by 7,8-dihydropterin-6-yl-methyl-4-(beta-D-ribofuranosyl)aminobenzene 5'-phosphate synthase: STMDT2_28501.
* Dihydrofolate <=> Folate. Dihydrofolate + NAD+ <=> Folate + NADH + H+ (R02235, EC 1.5.1.3). Catalysed by dihydrofolate reductase: folA.
* Folate => Tetrahydrofolate. Tetrahydrofolate + 2 NAD+ <=> Folate + 2 NADH + 2 H+ (R00937, EC 1.5.1.3). Catalysed by dihydrofolate reductase: folA.
* Tetrahydrofolate <=> THF-L-glutamate. ATP + Tetrahydrofolate + L-Glutamate <=> ADP + Orthophosphate + THF-L-glutamate (R00942, EC 6.3.2.17). Catalysed by dihydrofolate synthase / folylpolyglutamate synthase: folC.
* Folate => Tetrahydrofolate. Tetrahydrofolate + 2 NADP+ <=> Folate + 2 NADPH + 2 H+ (R00940, EC 1.5.1.3). Catalysed by dihydrofolate reductase: folA.
* Dihydrofolate <=> Folate. Dihydrofolate + NADP+ <=> Folate + NADPH + H+ (R02236, EC 1.5.1.3). Catalysed by dihydrofolate reductase: folA.
* 7,8-Dihydrobiopterin => Tetrahydrobiopterin. Tetrahydrobiopterin + NADP+ <=> 7,8-Dihydrobiopterin + NADPH + H+ (R11765, EC 1.5.1.3). Catalysed by dihydrofolate reductase: folA.
* Molybdoenzyme molybdenum cofactor => Guanylyl molybdenum cofactor. Molybdoenzyme molybdenum cofactor + GTP <=> Guanylyl molybdenum cofactor + Diphosphate (R11581, EC 2.7.7.77). Catalysed by molybdenum cofactor guanylyltransferase: mobA (STMDT2_38561).
* Chorismate => 4-Amino-4-deoxychorismate. Chorismate + L-Glutamine <=> 4-Amino-4-deoxychorismate + L-Glutamate (R01716, EC 2.6.1.85). Catalysed by para-aminobenzoate synthetase component II: pabA (STMDT2_33561); para-aminobenzoate synthetase component I: pabB (STMDT2_17451).
* 4-Amino-4-deoxychorismate => 4-Aminobenzoate. 4-Amino-4-deoxychorismate <=> 4-Aminobenzoate + Pyruvate (R05553, EC 4.1.3.38). Catalysed by 4-amino-4-deoxychorismate lyase: pabC (STMDT2_11331).
* THF-polyglutamate <=> THF-polyglutamate. ATP + THF-polyglutamate(n) + L-Glutamate <=> ADP + Orthophosphate + THF-polyglutamate(n+1) (R04241, EC 6.3.2.17). Catalysed by dihydrofolate synthase / folylpolyglutamate synthase: folC.

## Compounds on the reference map, across all species
GTP; Tetrahydrofolate; 5-Phospho-alpha-D-ribose 1-diphosphate; 4-Hydroxybenzoate; Chorismate; Glycolaldehyde; Dihydrobiopterin; Tetrahydrobiopterin; Dihydrofolate; Folate; 4-Aminobenzoate; Sepiapterin; Dihydropteroate; 5,6,7,8-Tetrahydromethanopterin; 6-(Hydroxymethyl)-7,8-dihydropterin; 2,5-Diamino-6-(5-phospho-D-ribosylamino)pyrimidin-4(3H)-one; Pyrimidodiazepine; 7,8-Dihydrobiopterin; THF-polyglutamate; 6-Pyruvoyltetrahydropterin; 6-Lactoyl-5,6,7,8-tetrahydropterin; 6-Hydroxymethyl-7,8-dihydropterin diphosphate; 7,8-Dihydroneopterin; 7,8-Dihydroneopterin 3'-triphosphate; Formamidopyrimidine nucleoside triphosphate; 2,5-Diaminopyrimidine nucleoside triphosphate; Molybdopterin; Dihydroneopterin phosphate; Neopterin; 7,8-Dihydromethanopterin; 2,5-Diamino-6-(5'-triphosphoryl-3',4'-trihydroxy-2'-oxopentyl)-amino-4-oxopyrimidine; Biopterin; THF-L-glutamate; 4-Amino-4-deoxychorismate; 4a-Hydroxytetrahydrobiopterin; 7-Cyano-7-carbaguanine; 7-Aminomethyl-7-carbaguanine; Molybdoenzyme molybdenum cofactor; Precursor Z; Tetrahydrosarcinapterin; Adenylated molybdopterin; Guanylyl molybdenum cofactor; 6-Carboxy-5,6,7,8-tetrahydropterin; 7-Carboxy-7-carbaguanine; L-threo-Tetrahydrobiopterin; 4-(beta-D-Ribofuranosyl)aniline 5'-phosphate; N-[(7,8-Dihydropterin-6-yl)methyl]-4-(beta-D-ribofuranosyl)aniline 5'-phosphate; 7,8-Dihydroneopterin 2'-phosphate; 7,8-Dihydroneopterin 2',3'-cyclic phosphate; 5,6,7,8-Tetrahydromonapterin; 7,8-Dihydromonapterin; 7,8-Dihydroxanthopterin; 7,8-Dihydromonapterin 3'-triphosphate; 4-(beta-D-Ribofuranosyl)phenol 5'-phosphate; (8S)-3',8-Cyclo-7,8-dihydroguanosine 5'-triphosphate; Cytidylyl molybdenum cofactor; Thio-molybdenum cofactor; 6-(1'-Hydroxy-2'-oxopropyl)-tetrahydropterin

## Modules complete in this genome
* Tetrahydrofolate biosynthesis, GTP => THF (M00126)
* Molybdenum cofactor biosynthesis, GTP => molybdenum cofactor (M00880)
* PreQ1 biosynthesis, GTP => 7-Aminomethyl-7-deazaguanine (M00988)

## Related pathways
* Purine metabolism; Benzoate degradation; Phenylalanine, tyrosine and tryptophan biosynthesis; One carbon pool by folate; Methane metabolism
